AGORA2 Escherichia coli KTE55: Pyruvate metabolism
Organism: Escherichia coli KTE55
34 reactions and 89 genes.

1. S-(2-Hydroxyacyl)glutathione hydrolase
   H2O + S-(2-Hydroxyacyl)glutathione ⇌ 2-Hydroxy carboxylate + Reduced glutathione  (cytosol)
   Genes: WP_001305312.1

2. Lactoylglutathione Lyase, EC 4.4.1.5
   Reduced glutathione + methylglyoxal → (R)-S-lactoylglutathionate(1-)  (cytosol)
   Genes: WP_001237802.1 or A1SI_RS12560
   Rhea 19072; KEGG R02530; MetaNetX MNXR100355

3. Hydroxyacylglutathione Hydrolase, EC 3.1.2.6
   H2O + (R)-S-lactoylglutathionate(1-) → Reduced glutathione + H+ + D-lactate  (cytosol)
   Genes: (A1SI_RS19650 or WP_001052740.1) or WP_001305312.1
   Rhea 25248; KEGG R01736; MetaNetX MNXR100353

4. D-Lactate dehydrogenase irreversible, EC 1.1.2.4, 1.1.2.5
   2 Ferricytochrome c + D-lactate → 2 Ferrocytochrome C + 2 H+ + Pyruvate  (cytosol)
   Genes: A1SI_RS09970 or A1SI_RS13590 or WP_000097372.1
   MetaNetX MNXR68632

5. 2-aceto-2-hydroxybutanoate synthase, EC 2.2.1.6
   2-Oxobutanoate + H+ + Pyruvate → (S)-2-Aceto-2-hydroxybutanoate + CO2  (cytosol)
   Genes: WP_000751617.1 or WP_000168473.1
   MetaNetX MNXR76182

6. D-Lactate Dehydrogenase, EC 1.1.1.28
   D-lactate + NAD+ ⇌ H+ + NADH + Pyruvate  (cytosol)
   Genes: (A1SI_RS09970 or A1SI_RS13590 or WP_000097372.1) or (A1SI_RS09970 or A1SI_RS13590 or WP_000097372.1)
   Rhea 16372; KEGG R00704; MetaNetX MNXR101037

7. pyruvate formate lyase, EC 2.3.1.54
   CoA + Pyruvate → Acetyl-CoA + Formate  (cytosol)
   Genes: (A1SI_RS22410 or A1SI_RS00120 or A1SI_RS04495 or A1SI_RS17035) or (A1SI_RS00115 or A1SI_RS22415 or A1SI_RS17030 or A1SI_RS16410)
   MetaNetX MNXR4175

8. acetaldehyde dehydrogenase (acetylating), EC 1.2.1.10
   Acetaldehyde + CoA + NAD+ ⇌ Acetyl-CoA + H+ + NADH  (cytosol)
   Genes: WP_000570989.1 or (A1SI_RS08265 or A1SI_RS22395 or A1SI_RS14360)
   MetaNetX MNXR353

9. Acetyl-CoA:carbon-dioxide ligase (ADP-forming), EC 6.4.1.2
   Acetyl-CoA + Carboxybiotin-carboxyl-carrier protein → Holocarboxylase (biotin covalent bound to Lys residue of apoC) + Malonyl-CoA  (cytosol)
   Genes: A1SI_RS20540 and A1SI_RS09080
   MetaNetX MNXR48676

10. Pyruvate-flavodoxin oxidoreductase (EC 1.2.7.-), EC 1.2.7.1
   Acetyl-CoA + CO2 + Reduced ferredoxin ⇌ CoA + Oxidized ferredoxin + H+ + Pyruvate  (cytosol)
   Genes: A1SI_RS13605
   MetaNetX MNXR84837

11. pyruvate oxidase, EC 1.2.2.2
   H2O + Pyruvate + Ubiquinone-8 → Acetate + CO2 + Ubiquinol-8  (cytosol)
   Genes: A1SI_RS16575
   MetaNetX MNXR55841

12. acetate kinase, EC 2.7.2.1
   Acetate + ATP ⇌ Acetyl phosphate + ADP  (cytosol)
   Genes: (A1SI_RS04490 or A1SI_RS09180 or WP_000095707.1) or (WP_001298325.1 or A1SI_RS04490)
   MetaNetX MNXR390

13. acylphosphatase (2), EC 3.6.1.7
   Acetyl phosphate + H2O → Acetate + H+ + phosphate  (cytosol)
   Genes: A1SI_RS16120
   MetaNetX MNXR461

14. Pyrophosphate:acetate phosphotransferase
   Acetate + Diphosphate → Acetyl phosphate + phosphate  (cytosol)
   Genes: WP_000855406.1 or A1SI_RS18260 or A1SI_RS19155 or A1SI_RS22885 or WP_000661611.1 or WP_000037984.1 or WP_000240546.1 or WP_000428628.1 or A1SI_RS00755
   MetaNetX MNXR8294

15. phosphotransacetylase, EC 2.3.1.8
   Acetyl-CoA + phosphate ⇌ Acetyl phosphate + CoA  (cytosol)
   Genes: WP_001555931.1 or WP_000584523.1 or A1SI_RS09175
   MetaNetX MNXR4502

16. pyruvate oxidase, EC 1.2.3.3
   H+ + O2 + phosphate + Pyruvate → Acetyl phosphate + CO2 + Hydrogen peroxide  (cytosol)
   Genes: WP_000815373.1
   MetaNetX MNXR4372

17. Formate-hydrogen lyase, EC 1.2.1.2, 1.12.1.2
   Formate + H+ → CO2 + Hydrogen  (cytosol)
   MetaNetX MNXR68996

18. D-lactate dehydrogenase, EC 1.1.2.4
   D-lactate + Ubiquinone-8 → Pyruvate + Ubiquinol-8  (cytosol)
   Genes: A1SI_RS13590 or A1SI_RS09970 or WP_000097372.1
   MetaNetX MNXR69308

19. L-Citramalyl-CoA hydro-lyase
   (3S)-citramalyl-CoA(5-) ⇌ H2O + itaconyl-CoA(5-)  (cytosol)
   Genes: A1SI_RS01440

20. aldehyde dehydrogenase (aminoacetaldehyde, nad[c]), EC 1.2.1.3
   Aminoacetaldehyde + H2O + NAD+ ⇌ Glycine + 2 H+ + NADH  (cytosol)
   Genes: WP_000115979.1 or WP_000153502.1 or WP_000183978.1 or WP_001075686.1
   MetaNetX MNXR27865

21. (R)-Acetoin racemase
   (R)-Acetoin ⇌ (S)-Acetoin  (cytosol)
   Genes: A1SI_RS03035 or WP_000816280.1

22. (S)-alpha-hydroxyglutarate dehydrogenase
   NAD+ + (S)-2-Hydroxyglutarate ⇌ 2-Oxoglutarate + H+ + NADH  (cytosol)
   Genes: WP_001555992.1 or WP_001332164.1

23. 2-Oxogluterate synthase, EC 1.2.4.2, 1.8.1.4, 2.3.1.61
   CO2 + NADH + Succinyl-CoA → 2-Oxoglutarate + CoA + NAD+  (cytosol)
   Genes: (A1SI_RS17500 or A1SI_RS23960) or A1SI_RS23950 or (A1SI_RS23955 or A1SI_RS17495)
   MetaNetX MNXR595

24. alcohol dehydrogenase (glycerol), EC 1.1.1.1
   D-Glyceraldehyde + H+ + NADH ⇌ Glycerol + NAD+  (cytosol)
   Genes: A1SI_RS19120 or WP_001058819.1 or WP_001555771.1 or A1SI_RS13255 or WP_000234743.1 or A1SI_RS17680 or WP_000737377.1 or A1SI_RS01945 or A1SI_RS14360 or WP_000645197.1 or A1SI_RS22795 or A1SI_RS00500 or WP_001288714.1
   MetaNetX MNXR68334

25. Dihydroxyacetone phosphotransferase, EC 2.7.1.121
   glycerone + Phosphoenolpyruvate → Dihydroxyacetone phosphate + Pyruvate  (cytosol)
   Genes: (A1SI_RS14560 or A1SI_RS22175) or (A1SI_RS22175 or A1SI_RS14560) or (A1SI_RS14560 or A1SI_RS22175) or (A1SI_RS22170 or A1SI_RS14555) or (A1SI_RS14560 or A1SI_RS22175) or (A1SI_RS22165 or A1SI_RS14550)
   MetaNetX MNXR1539

26. Methylglyoxal Synthase, EC 4.2.3.3
   Dihydroxyacetone phosphate → methylglyoxal + phosphate  (cytosol)
   Genes: A1SI_RS16145 or WP_001295939.1
   Rhea 17940; KEGG R01016; MetaNetX MNXR101551

27. Lactaldehyde Dehydrogenase, EC 1.2.1.22
   H2O + (S)-lactaldehyde + NAD+ → 2 H+ + L-lactate + NADH  (cytosol)
   Genes: A1SI_RS01955 or A1SI_RS13520
   Rhea 14280; KEGG R01446; MetaNetX MNXR101018

28. S lactate acetaldehyde lyase formate forming
   L-lactate → Acetaldehyde + Formate  (cytosol)
   Genes: A1SI_RS21560

29. L-Lactate dehydrogenase, irreversible
   2 Ferricytochrome c + L-lactate → 2 Ferrocytochrome C + 2 H+ + Pyruvate  (cytosol)
   Genes: A1SI_RS01875 or A1SI_RS22640

30. L-Lactate dehydrogenase (ubiquinone), EC 1.1.2.3
   L-lactate + Ubiquinone-8 → Pyruvate + Ubiquinol-8  (cytosol)
   Genes: A1SI_RS22640 or A1SI_RS01875
   MetaNetX MNXR55668

31. L-Lactate dehydrogenase (menaquinone), EC 1.1.2.3
   L-lactate + Menaquinone 8 → Menaquinol 8 + Pyruvate  (cytosol)
   Genes: A1SI_RS22640 or A1SI_RS01875
   MetaNetX MNXR69304

32. Lactaldehyde reductase (glycolaldehyde)
   glycolaldehyde + H+ + NADH ⇌ 1,2-Ethanediol + NAD+  (cytosol)
   Genes: A1SI_RS06275 or WP_001363011.1
   MetaNetX MNXR14888

33. Malic Enzyme (NADP), EC 1.1.1.40
   L-malate + NADP+ → CO2 + NADPH + Pyruvate  (cytosol)
   Genes: A1SI_RS08225 or WP_000342651.1
   Rhea 18256; KEGG R00216; MetaNetX MNXR101443

34. phosphoenolpyruvate carboxylase, EC 4.1.1.31
   CO2 + H2O + Phosphoenolpyruvate → H+ + Oxaloacetate + phosphate  (cytosol)
   Genes: WP_001005584.1 or A1SI_RS00095

Genes: WP_001305312.1, A1SI_RS01440, WP_000115979.1, WP_000153502.1, WP_000183978.1, WP_001075686.1, WP_000570989.1, A1SI_RS08265, A1SI_RS22395, A1SI_RS14360, A1SI_RS20540, A1SI_RS09080, WP_000751617.1, WP_000168473.1, A1SI_RS04490, A1SI_RS09180, WP_000095707.1, WP_001298325.1, A1SI_RS03035, WP_000816280.1, A1SI_RS16120, WP_001555992.1, WP_001332164.1, A1SI_RS17500, A1SI_RS23960, A1SI_RS23950, A1SI_RS23955, A1SI_RS17495, A1SI_RS19120, WP_001058819.1, WP_001555771.1, A1SI_RS13255, WP_000234743.1, A1SI_RS17680, WP_000737377.1, A1SI_RS01945, WP_000645197.1, A1SI_RS22795, A1SI_RS00500, WP_001288714.1, A1SI_RS14560, A1SI_RS22175, A1SI_RS22170, A1SI_RS14555, A1SI_RS22165, A1SI_RS14550, A1SI_RS09970, A1SI_RS13590, WP_000097372.1, A1SI_RS19650, WP_001052740.1, A1SI_RS21560, A1SI_RS01955, A1SI_RS13520, A1SI_RS06275, WP_001363011.1, WP_001237802.1, A1SI_RS12560, A1SI_RS01875, A1SI_RS22640, A1SI_RS08225, WP_000342651.1, A1SI_RS16145, WP_001295939.1, A1SI_RS22410, A1SI_RS00120, A1SI_RS04495, A1SI_RS17035, A1SI_RS00115, A1SI_RS22415, A1SI_RS17030, A1SI_RS16410, A1SI_RS13605, A1SI_RS16575, WP_001005584.1, A1SI_RS00095, WP_000855406.1, A1SI_RS18260, A1SI_RS19155, A1SI_RS22885, WP_000661611.1, WP_000037984.1, WP_000240546.1, WP_000428628.1, A1SI_RS00755, WP_001555931.1, WP_000584523.1, A1SI_RS09175, WP_000815373.1